# Cardiolipin Biosynthesis CL(18:0/18:1(9Z)/22:5(4Z,7Z,10Z,13Z,16Z)/18:1(9Z)) (SMP0028192, PW029069)

Organism: Homo sapiens
Category: Metabolic

## Description
Cardiolipin (CL) is an important component of the inner mitochondrial membrane where it constitutes about 20% of the total lipid composition. It is essential for the optimal function of numerous enzymes that are involved in mitochondrial energy metabolism. (Wikipedia) Cardiolipin biosynthesis occurs mainly in the mitochondria, but there also exists an alternative synthesis route for CDP-diacylglycerol that takes place in the endoplasmic reticulum. This second route may supplement this pathway. All membrane-localized enzymes are coloured dark green in the image. First, dihydroxyacetone phosphate (or glycerone phosphate) from glycolysis is used by the cytosolic enzyme glycerol-3-phosphate dehydrogenase [NAD(+)] to synthesize sn-glycerol 3-phosphate. Second, the mitochondrial outer membrane enzyme glycerol-3-phosphate acyltransferase esterifies an acyl-group to the sn-1 position of sn-glycerol 3-phosphate to form 1-acyl-sn-glycerol 3-phosphate (lysophosphatidic acid or LPA). Third, the enzyme 1-acyl-sn-glycerol-3-phosphate acyltransferase converts LPA into phosphatidic acid (PA or 1,2-diacyl-sn-glycerol 3-phosphate) by esterifying an acyl-group to the sn-2 position of the glycerol backbone. PA is then transferred to the inner mitochondrial membrane to continue cardiolipin synthesis. Fourth, magnesium-dependent phosphatidate cytidylyltransferase catalyzes the conversion of PA into CDP-diacylglycerol. Fifth, CDP-diacylglycerol--glycerol-3-phosphate 3-phosphatidyltransferase synthesizes phosphatidylglycerophosphate (PGP). Sixth, phosphatidylglycerophosphatase and protein-tyrosine phosphatase dephosphorylates PGP to form phosphatidylglycerol (PG). Last, cardiolipin synthase catalyzes the synthesis of cardiolipin by transferring a phosphatidyl group from a second CDP-diacylglycerol to PG. It requires a divalent metal cation cofactor.

## Proteins
Phosphatidate cytidylyltransferase 2 (CDS2, O95674); Cardiolipin synthase (CRLS1, Q9UJA2); CDP-diacylglycerol--glycerol-3-phosphate 3-phosphatidyltransferase, mitochondrial (PGS1, Q32NB8); Glycerol-3-phosphate acyltransferase 1, mitochondrial (GPAM, Q9HCL2); Glycerol-3-phosphate dehydrogenase [NAD(+)], cytoplasmic (GPD1, P21695); Phosphatidylglycerophosphatase and protein-tyrosine phosphatase 1 (PTPMT1, Q8WUK0); 1-acyl-sn-glycerol-3-phosphate acyltransferase epsilon (AGPAT5, Q9NUQ2)

## Metabolites
CDP-DG(18:0/18:1(9Z)); CDP-DG(22:5(4Z,7Z,10Z,13Z,16Z)/18:1(9Z)); CL(18:0/18:1(9Z)/22:5(4Z,7Z,10Z,13Z,16Z)/18:1(9Z)); Coenzyme A; Cytidine monophosphate; Cytidine triphosphate; Dihydroxyacetone phosphate; Glycerol 3-phosphate; Hydrogen Ion; LPA(18:0/0:0); NAD; NADH; Oleoyl-CoA; PA(18:0/18:1(9Z)); PG(18:0/18:1(9Z)); PGP(18:0/18:1(9Z)); Phosphate; Pyrophosphate; Stearoyl-CoA; Water

## Reactions and transport
1. NADH + Dihydroxyacetone phosphate + Hydrogen Ion => NAD + Glycerol 3-phosphate; enzyme: Glycerol-3-phosphate dehydrogenase [NAD(+)], cytoplasmic (GPD1)
2. Stearoyl-CoA + Glycerol 3-phosphate => Coenzyme A + LPA(18:0/0:0); enzyme: Glycerol-3-phosphate acyltransferase 1, mitochondrial (GPAM)
3. LPA(18:0/0:0) + Oleoyl-CoA => Coenzyme A + PA(18:0/18:1(9Z)); enzyme: 1-acyl-sn-glycerol-3-phosphate acyltransferase epsilon (AGPAT5)
4. Cytidine triphosphate + PA(18:0/18:1(9Z)) => CDP-DG(18:0/18:1(9Z)) + Pyrophosphate; enzyme: Phosphatidate cytidylyltransferase 2 (CDS2); EC 2.7.7.41
5. CDP-DG(18:0/18:1(9Z)) + Glycerol 3-phosphate => Cytidine monophosphate + PGP(18:0/18:1(9Z)); enzyme: CDP-diacylglycerol--glycerol-3-phosphate 3-phosphatidyltransferase, mitochondrial (PGS1); EC 2.7.8.5
6. Water + PGP(18:0/18:1(9Z)) => PG(18:0/18:1(9Z)) + Phosphate; enzyme: Phosphatidylglycerophosphatase and protein-tyrosine phosphatase 1 (PTPMT1)
7. PG(18:0/18:1(9Z)) + CDP-DG(22:5(4Z,7Z,10Z,13Z,16Z)/18:1(9Z)) => Cytidine monophosphate + CL(18:0/18:1(9Z)/22:5(4Z,7Z,10Z,13Z,16Z)/18:1(9Z)); enzyme: Cardiolipin synthase (CRLS1)

## Linked pathways
Glycolysis via Dihydroxyacetone phosphate

## References
PMID 16678169, PMID 21173190, PMID 22409430, PMID 18238778, PMID 16460752, PMID 24549054, PMID 7772607, PMID 14702039, PMID 17974005